Riboflavin metabolism - Achromobacter xylosoxidans NBRC 15126 = ATCC 27061
KEGG pathway axn00740
Organism: Achromobacter xylosoxidans NBRC 15126 = ATCC 27061 (Prokaryotes > Bacteria > Betaproteobacteria > Achromobacter)
Projected from a reference pathway through KEGG orthologs, so not all of it need apply to this organism.
Only part of this genome's gene assignments is listed here.
Class: Metabolism > Metabolism of cofactors and vitamins

Reactions:
Riboflavin => FMN. ATP + Riboflavin <=> ADP + FMN (R00549, EC 2.7.1.26). Catalysed by riboflavin kinase / FMN adenylyltransferase: AX27061_3849.
FMN => FAD. ATP + FMN <=> Diphosphate + FAD (R00161, EC 2.7.7.2). Catalysed by riboflavin kinase / FMN adenylyltransferase: AX27061_3849.
Dimethylallyl phosphate + Reduced FMN => Prenylated FMNH2. Dimethylallyl phosphate + Reduced FMN <=> Prenylated FMNH2 + Orthophosphate (R11225, EC 2.5.1.129). Catalysed by flavin prenyltransferase: AX27061_5656.
